Cardiolipin Biosynthesis CL(i-14:0/i-14:0/i-19:0/18:2(9Z,11Z)) (SMP0062525, PW063477)

Organism: Homo sapiens
Category: Disease

Summary
Cardiolipin (CL) is an important component of the inner mitochondrial membrane where it constitutes about 20% of the total lipid composition. It is essential for the optimal function of numerous enzymes that are involved in mitochondrial energy metabolism. (Wikipedia) Cardiolipin biosynthesis occurs mainly in the mitochondria, but there also exists an alternative synthesis route for CDP-diacylglycerol that takes place in the endoplasmic reticulum. This second route may supplement this pathway. All membrane-localized enzymes are coloured dark green in the image. First, dihydroxyacetone phosphate (or glycerone phosphate) from glycolysis is used by the cytosolic enzyme glycerol-3-phosphate dehydrogenase [NAD(+)] to synthesize sn-glycerol 3-phosphate. Second, the mitochondrial outer membrane enzyme glycerol-3-phosphate acyltransferase esterifies an acyl-group to the sn-1 position of sn-glycerol 3-phosphate to form 1-acyl-sn-glycerol 3-phosphate (lysophosphatidic acid or LPA). Third, the enzyme 1-acyl-sn-glycerol-3-phosphate acyltransferase converts LPA into phosphatidic acid (PA or 1,2-diacyl-sn-glycerol 3-phosphate) by esterifying an acyl-group to the sn-2 position of the glycerol backbone. PA is then transferred to the inner mitochondrial membrane to continue cardiolipin synthesis. Fourth, magnesium-dependent phosphatidate cytidylyltransferase catalyzes the conversion of PA into CDP-diacylglycerol. Fifth, CDP-diacylglycerol--glycerol-3-phosphate 3-phosphatidyltransferase synthesizes phosphatidylglycerophosphate (PGP). Sixth, phosphatidylglycerophosphatase and protein-tyrosine phosphatase dephosphorylates PGP to form phosphatidylglycerol (PG). Last, cardiolipin synthase catalyzes the synthesis of cardiolipin by transferring a phosphatidyl group from a second CDP-diacylglycerol to PG. It requires a divalent metal cation cofactor. Newly synthesized cardiolipins undergo remodeling, a process carried out by the enzyme tafazzin. A mutated tafazzin gene disrupts this post-synthetic remodeling and causes Barth syndrome (BTHS), an X-linked human disease (PMID: 16973164). BTHS patients seem to lack acyl specificity and consequently, many potential cardiolipin species can exist (PMID: 16226238).

Reactions and transport
1. NADH + Dihydroxyacetone phosphate + Hydrogen Ion => NAD + Glycerol 3-phosphate; enzyme: Glycerol-3-phosphate dehydrogenase [NAD(+)], cytoplasmic (GPD1)
2. Isotetradecanoyl-CoA + Glycerol 3-phosphate => Coenzyme A + LPA(i-14:0/0:0); enzyme: Glycerol-3-phosphate acyltransferase 1, mitochondrial (GPAM)
3. LPA(i-14:0/0:0) + Isotetradecanoyl-CoA => Coenzyme A + PA(i-14:0/i-14:0); enzyme: 1-acyl-sn-glycerol-3-phosphate acyltransferase epsilon (AGPAT5)
4. PA(i-14:0/i-14:0) + Cytidine triphosphate => CDP-DG(i-14:0/i-14:0) + Pyrophosphate; enzyme: Phosphatidate cytidylyltransferase 2 (CDS2); EC 2.7.7.41
5. CDP-DG(i-14:0/i-14:0) + Glycerol 3-phosphate => Cytidine monophosphate + PGP(i-14:0/i-14:0); enzyme: CDP-diacylglycerol--glycerol-3-phosphate 3-phosphatidyltransferase, mitochondrial (PGS1); EC 2.7.8.5
6. PGP(i-14:0/i-14:0) + Water => PG(i-14:0/i-14:0) + Phosphate; enzyme: Phosphatidylglycerophosphatase and protein-tyrosine phosphatase 1 (PTPMT1)
7. PG(i-14:0/i-14:0) + CDP-DG(i-19:0/18:2(9Z,11Z)) => Cytidine monophosphate + CL(i-14:0/i-14:0/i-19:0/18:2(9Z,11Z)); enzyme: Cardiolipin synthase (CRLS1)

Linked pathways
Glycolysis via Dihydroxyacetone phosphate

Proteins
Phosphatidate cytidylyltransferase 2 (CDS2, O95674); Cardiolipin synthase (CRLS1, Q9UJA2); CDP-diacylglycerol--glycerol-3-phosphate 3-phosphatidyltransferase, mitochondrial (PGS1, Q32NB8); Glycerol-3-phosphate acyltransferase 1, mitochondrial (GPAM, Q9HCL2); Glycerol-3-phosphate dehydrogenase [NAD(+)], cytoplasmic (GPD1, P21695); Phosphatidylglycerophosphatase and protein-tyrosine phosphatase 1 (PTPMT1, Q8WUK0); 1-acyl-sn-glycerol-3-phosphate acyltransferase epsilon (AGPAT5, Q9NUQ2)

Metabolites
CDP-DG(i-14:0/i-14:0); CDP-DG(i-19:0/18:2(9Z,11Z)); CL(i-14:0/i-14:0/i-19:0/18:2(9Z,11Z)); Coenzyme A; Cytidine monophosphate; Cytidine triphosphate; Dihydroxyacetone phosphate; Glycerol 3-phosphate; Hydrogen Ion; Isotetradecanoyl-CoA; LPA(i-14:0/0:0); NAD; NADH; PA(i-14:0/i-14:0); PG(i-14:0/i-14:0); PGP(i-14:0/i-14:0); Phosphate; Pyrophosphate; Water

References
PMID 16678169, PMID 21173190, PMID 22409430, PMID 18238778, PMID 16460752, PMID 24549054, PMID 7772607, PMID 14702039, PMID 17974005